Lysine metabolism in Enterococcus faecalis B16457
Subsystem of AGORA2 Enterococcus faecalis B16457, a genome-scale metabolic model of Enterococcus faecalis B16457, version 2.01. It holds 7 reactions and 6 genes.

reaction | equation | compartment | EC | gene rule | PMID
4HTHDS: 4-hydroxy-tetrahydrodipicolinate synthase | L-Aspartate 4-semialdehyde + Pyruvate <=> 4-hydroxy-tetrahydrodipicolinate + H2O + H+ | cytosol | - | 1151187.3.1841.peg | -
4HTHDR: 4-hydroxy-tetrahydrodipicolinate reductase | 4-hydroxy-tetrahydrodipicolinate + H+ + NADH <=> H2O + NAD+ + 2,3,4,5-Tetrahydrodipicolinate | cytosol | - | 1151187.3.1544.peg | -
26DAPLLATi: L,L-diaminopimelate aminotransferase (irreversible) | L-glutamate + H2O + H+ + 2,3,4,5-Tetrahydrodipicolinate => LL-2,6-Diaminoheptanedioate + 2-Oxoglutarate | cytosol | - | 1151187.3.1888.peg | -
DAPE: diaminopimelate epimerase | LL-2,6-Diaminoheptanedioate <=> meso-2,6-Diaminoheptanedioate | cytosol | 5.1.1.7 | Q95_RS16085 | -
ACEDIPIT: Acetyl-L,L-diaminopimelate aminotransferase | 2-Oxoglutarate + N6-Acetyl-LL-2,6-diaminoheptanedioate <=> N Acetyl L 2 amino 6 oxopimelate + L-glutamate | cytosol | 2.6.1.- | 1151187.3.1887.peg | -
DAPDAi: N-acetyl-L,L-diaminopimelate deacetylase irreversible | H2O + N6-Acetyl-LL-2,6-diaminoheptanedioate => LL-2,6-Diaminoheptanedioate + Acetate | cytosol | - | 1151187.3.2493_17.peg | -
LYSDC: lysine decarboxylase | H+ + L-lysine => 1,5-Diaminopentane + CO2 | cytosol | 4.1.1.18 | - | -

Genes: 1151187.3.1888.peg, 1151187.3.1544.peg, 1151187.3.1841.peg, 1151187.3.1887.peg, 1151187.3.2493_17.peg, Q95_RS16085